One subsystem of . (ModelSEED/MicrobiomeNotebooks), a genome-scale metabolic model of Clostridiales bacterium: 26 reactions and 26 genes.
The model file names no subsystems; reactions are grouped by the subsystem or pathway that their identifiers have in BiGG, VMH, KEGG or MetaCyc, so a group may be only a fragment of its pathway.

reaction | equation | compartment | EC | gene rule | PMID
S-Adenosyl-L-methionine:precorrin-4 C20-methyltransferase | S-Adenosyl-L-methionine + Precorrin 2 ⇌ S-Adenosyl-homocysteine + H+ + Precorrin 3A | cytosol | 2.1.1.130 | HJBCNJ_02540 | -
cobalt-precorrin-4 methyltransferase | S-Adenosyl-L-methionine + Cobalt-precorrin 4 ⇌ S-Adenosyl-homocysteine + H+ + Cobalt-precorrin 5 | cytosol | 2.1.1.133 | HJBCNJ_05585 | -
S-adenosyl-L-methionine:precorrin-4 C11 methyltransferase | S-Adenosyl-L-methionine + Precorrin 4 ⇌ S-Adenosyl-homocysteine + H+ + Precorrin 5 | cytosol | 2.1.1.133 | HJBCNJ_05585 | -
precorrin-3B C17-methyltransferase | S-Adenosyl-L-methionine + Cobalt-precorrin 3 ⇌ S-Adenosyl-homocysteine + Cobalt-precorrin 4 | cytosol | 2.1.1.131 | HJBCNJ_00340 | -
S-adenosyl-L-methionine:cobalt-factor-II C20-methyltransferase | S-Adenosyl-L-methionine + Cobalt-precorrin 2 ⇌ S-Adenosyl-homocysteine + H+ + Cobalt-factor III | cytosol | 2.1.1.151 | HJBCNJ_02540 | -
Hydroxymethylbilane hydro-lyase(cyclizing) | Hydroxymethylbilane ⇌ H2O + UroporphyrinogenIII | cytosol | 4.2.1.75 | HJBCNJ_02565 | -
ATP:cob(I)yrinic acid-a,c-diamide Cobeta-adenosyltransferase | ATP + H+ + Cob(I)yrinate diamide → Triphosphate + Adenosyl cobyrinate diamide | cytosol | 2.5.1.17 | HJBCNJ_05545 or HJBCNJ_00815 or HJBCNJ_19085 or HJBCNJ_21540 | -
ATP:cob(I)alamin Co-beta-adenosyltransferase | ATP + Cbl ⇌ Calomide + Triphosphate | cytosol | 2.5.1.17 | HJBCNJ_05545 or HJBCNJ_00815 or HJBCNJ_19085 or HJBCNJ_21540 | -
Adenosylcobalamin 5'-phosphate synthase | alpha-Ribazole + Adenosylcobinamide-GDP ⇌ H+ + GMP + Calomide | cytosol | 2.7.8.26 | HJBCNJ_00875 or HJBCNJ_00875 | -
5-aminolevulinate hydro-lyase (adding 5-aminolevulinate and cyclizing; porphobilinogen-forming) | 2 5-Aminolevulinate → 2 H2O + H+ + Porphobilinogen | cytosol | 4.2.1.24 | HJBCNJ_02560 | -
L-threonine-O-3-phosphate carboxy-lyase | H+ + L-Threonine phosphate → CO2 + (R)-1-Aminopropan-2-yl phosphate | cytosol | 4.1.1.81 | HJBCNJ_01015 | -
adenosylcobyric acid:(R)-1-aminopropan-2-yl phosphate ligase | ATP + (R)-1-Aminopropan-2-yl phosphate + Adenosylcobyric acid → ADP + Phosphate + H+ + Adenosyl cobinamide phosphate | cytosol | 6.3.1.10 | HJBCNJ_00210 | -
Adenosyl cobinamide phosphate guanyltransferase | GTP + Adenosyl cobinamide phosphate → PPi + H+ + Adenosylcobinamide-GDP | cytosol | 2.7.7.62 | HJBCNJ_00200 | -
(S)-4-Amino-5-oxopentanoate 4,5-aminomutase | 5-Aminolevulinate ⇌ L-Glutamate1-semialdehyde | cytosol | 5.4.3.8 | HJBCNJ_02595 | -
precorrin-8X methylmutase | 2 H+ + Cobalt-precorrin 8 ⇌ Cobyrinate | cytosol | 5.4.1.2, 5.4.99.60 | HJBCNJ_00170 | -
cob(I)alamin:NAD+ oxidoreductase | NAD + H+ + 2 Cbl ⇌ NADH + 2 Vitamin B12r | cytosol | 1.16.1.4 | HJBCNJ_19150 or HJBCNJ_21530 | -
sirohydrochlorin cobalt-lyase | Co2+ + Sirohydrochlorin ⇌ 2 H+ + Cobalt-precorrin 2 | cytosol | 4.99.1.3 | HJBCNJ_02535 or HJBCNJ_02535 | -
ATP:cobinamide Cobeta-adenosyltransferase | ATP + H+ + Cobinamide → Triphosphate + Adenosyl cobinamide | cytosol | 2.5.1.17 | HJBCNJ_05545 or HJBCNJ_00815 or HJBCNJ_19085 or HJBCNJ_21540 or HJBCNJ_00815 or HJBCNJ_19085 | -
Adenosyl cobinamide kinase | ATP + Adenosyl cobinamide → ADP + H+ + Adenosyl cobinamide phosphate | cytosol | 2.7.1.156 | HJBCNJ_00200 or HJBCNJ_00880 | -
rxn04413 | GTP + Adenosyl cobinamide → GDP + H+ + Adenosyl cobinamide phosphate | cytosol | 2.7.1.156 | HJBCNJ_00200 or HJBCNJ_00880 | -
adenosylcobinamide amidohydrolase | 1-Aminopropan-2-ol + Adenosylcobyric acid ⇌ H2O + Adenosyl cobinamide | cytosol | 3.5.1.90 | HJBCNJ_08945 | -
Nicotinate-nucleotide:dimethylbenzimidazole phospho-D-ribosyltransferase | Nicotinate ribonucleotide + Dimethylbenzimidazole ⇌ H+ + Niacin + alpha-Ribazole 5'-phosphate | cytosol | 2.4.2.21 | HJBCNJ_00240 | -
alpha-ribazole 5-phosphate phosphatase | H2O + alpha-Ribazole 5'-phosphate → Phosphate + alpha-Ribazole | cytosol | 3.1.3.73 | HJBCNJ_00885 or HJBCNJ_22115 or HJBCNJ_22135 | -
precorrin-6Y:NADP+ oxidoreductase | NADP + Precorrin 6B ⇌ NADPH + H+ + Precorrin 6A | cytosol | 1.3.1.54 | HJBCNJ_00345 or HJBCNJ_00010 | -
adenosylcobyric acid:(R)-1-aminopropan-2-ol ligase (ADP-forming) | ATP + 1-Aminopropan-2-ol + Adenosylcobyric acid → ADP + Phosphate + H+ + Adenosyl cobinamide | cytosol | 6.3.1.10 | HJBCNJ_00210 | -
precorrin-6A reductase | NADPH + H+ + Cobalt-precorrin 6 ⇌ NADP + Cobalt-precorrin 6B | cytosol | 1.3.1.54 | HJBCNJ_00010 | -

Genes: HJBCNJ_05585, HJBCNJ_00210, HJBCNJ_02540, HJBCNJ_02565, HJBCNJ_05545, HJBCNJ_00815, HJBCNJ_19085, HJBCNJ_21540, HJBCNJ_02560, HJBCNJ_01015, HJBCNJ_00200, HJBCNJ_00880, HJBCNJ_02595, HJBCNJ_00170, HJBCNJ_19150, HJBCNJ_21530, HJBCNJ_02535, HJBCNJ_00885, HJBCNJ_22115, HJBCNJ_22135, HJBCNJ_00875, HJBCNJ_08945, HJBCNJ_00240, HJBCNJ_00340, HJBCNJ_00345, HJBCNJ_00010

Subsystem: Porphyrin and chlorophyll metabolism